1307.4627 (emmamglass/PATHGENN), a genome-scale metabolic model of Streptococcus suis: subsystems with one or two reactions
The model file names no subsystems; reactions are grouped by the subsystem or pathway that their identifiers have in BiGG, VMH, KEGG or MetaCyc, so a group may be only a fragment of its pathway.
Identifiers like ssk:SSUD12_2033 are KEGG genes, often of other species, which seem to stand in for this genome's matching genes.

1. rxn07486, EC 2.7.1.69
   L-Ascorbate + Protein N-pros-phosphohistidine <-> L-Ascorbate 6-phosphate + Protein histidine  (cytosol)
   Genes: ssk:SSUD12_2033 or bcir:C2I06_15950 or sst:SSUST3_0192 or ssb:SSUBM407_1917 or sez:Sez_0126 or sga:GALLO_2114 or ssui:T15_2128 or ssb:SSUBM407_0173
2. L-ascorbate 6-phosphate lactonase, EC 3.1.1.-
   L-Ascorbate 6-phosphate + H2O <-> 3-keto-L-gulonate-6-phosphate  (cytosol)
   Genes: ssb:SSUBM407_1910
Subsystem: Ascorbate and aldarate metabolism

1. 3-Ketolactose Hydrolase, EC 3.2.1.23
   3-Ketolactose + H2O <-> 3-Keto-beta-D-galactose + beta-D-Glucose  (cytosol)
   Genes: pbk:Back11_57910 or snu:SPNA45_00990
Subsystem: lactose degradation II

1. R06099, EC 3.2.1.23
   LacCer + H2O <-> alpha-D-Galactose + Glucocerebroside  (cytosol)
   Genes: pbk:Back11_57910 or snu:SPNA45_00990
2. Digalactosylceramide galactohydrolase, EC 3.2.1.22
   Digalactosylceramide + H2O <-> Cerebroside + beta D-Galactose  (cytosol)
   Genes: tpi:TREPR_1966 or ssb:SSUBM407_1450 or ssui:T15_0159
Subsystem: Sphingolipid metabolism

1. rxn07573, EC 1.1.1.-
   3-Oxostearoyl-CoA + NADPH + H+ <-> 3-Hydroxystearoyl-CoA + NADP  (cytosol)
   Genes: pser:ABRG53_3165 or ssk:SSUD12_1543 or sst:SSUST3_1638
Subsystem: Biosynthesis of unsaturated fatty acids

1. Udp-2,3-Bis(3-Hydroxytetradecanoyl)Glucosamine:2,3-Bis-(3-Hydroxytetradecanoyl)-Alpha-D-Glucosaminyl-1-Phosphate 2,3-Bis(3-Hydroxytetradecanoyl)-Glucosaminyltransferase, EC 2.4.1.182
   UDP-2,3-bis(3-hydroxytetradecanoyl)glucosamine + Lipid X <-> Lipid A disaccharide + UDP  (cytosol)
   Genes: bacc:BRDCF_p905
2. CTP:3-deoxy-D-manno-octulosonate cytidylyltransferase, EC 2.7.7.38
   KDO + CTP -> CMP-KDO + PPi + H+  (cytosol)
   Genes: lyj:FKV23_08795
Subsystem: Lipopolysaccharide biosynthesis

1. 3-Hydroxypropionyl-CoA hydro-lyase, EC 4.2.1.116, 4.2.1.17
   3-Hydroxypropanoyl-CoA <-> Acrylyl-CoA + H2O  (cytosol)
   Genes: dex:HWD60_13890
Subsystem: beta-Alanine metabolism

1. Atech2, EC 4.2.1.119, 4.2.1.17, 4.2.1.55
   3-Hydroxybutanoyl-CoA <-> H2O + Crotonyl-CoA  (cytosol)
   Genes: dex:HWD60_13890
Subsystem: unsaturated, even numbered fatty acid beta-oxidation

1. GDPmannose:dolichyl-phosphate O-beta-D-mannosyltransferase, EC 2.4.1.83
   GDP-mannose + Dolichyl phosphate + H+ <-> Dolichyl phosphate D-mannose + GDP  (cytosol)
   Genes: mag:amb1082 or fnu:FN1094 or kbs:EPA93_22615
Subsystem: N-Glycan biosynthesis

1. Glutathione: 15-HPETE oxidoreductase, EC 1.11.1.9
   15(S)-HPETE + 2 GSH -> Oxidized glutathione + 15(S)-HETE + H2O  (cytosol)
   Genes: ssq:SSUD9_0814
2. Glutathione: 5-HPETE oxidoreductase, EC 1.11.1.9
   5(S)-HPETE + 2 GSH -> 5-HETE + H2O + Oxidized glutathione  (cytosol)
   Genes: ssq:SSUD9_0814
Subsystem: Arachidonic acid metabolism

1. Phosphoenolpyruvate:glycerone phosphotransferase, EC 2.7.1.121
   Glycerone + Phosphoenolpyruvate -> Glycerone-phosphate + Pyruvate  (cytosol)
   Genes: amyc:CU254_31160 or ssb:SSUBM407_1821 or ssq:SSUD9_1975 or ssq:SSUD9_1976
Subsystem: glycerol degradation V

1. Glu-Trna(Gln):L-Glutamine Amido-Ligase(Adp-Forming), EC 6.3.5.7
   Glu-tRNA(Gln) + H2O + ATP + L-Glutamine <-> Gln-tRNA(Gln) + ADP + Phosphate + L-Glutamate + H+  (cytosol)
   Genes: ert:EUR_22340 or ssut:TL13_0391 or ssb:SSUBM407_0315 or ssb:SSUBM407_0313
2. Asp-tRNA(Asn):L-glutamine amido-ligase (ADP-forming), EC 6.3.5.6
   Asn-tRNA(Asn) + ADP + Phosphate + L-Glutamate + 2 H+ <-> Asp-tRNA(Asn) + H2O + ATP + L-Glutamine  (cytosol)
   Genes: ert:EUR_22340 or ssut:TL13_0391 or ssb:SSUBM407_0315 or ssb:SSUBM407_0313
Subsystem: Aminoacyl-tRNA biosynthesis

1. (R)-Prunasin beta-D-glucohydrolase, EC 3.2.1.118
   H2O + (R)-Prunasin <-> Mandelonitrile + ALPHA-D-GLUCOSE  (cytosol)
   Genes: ssu:SSU05_2145 or blg:BIL_19840 or noa:BKM31_32915 or mfol:DXT68_14260 or ssui:T15_2202 or ssb:SSUBM407_1992
2. amygdalin beta-glucosidase, EC 3.2.1.117
   (R)-Prunasin + ALPHA-D-GLUCOSE <-> (R)-Amygdalin + H2O  (cytosol)
   Genes: ssu:SSU05_2145 or blg:BIL_19840 or noa:BKM31_32915 or mfol:DXT68_14260 or ssui:T15_2202 or ssb:SSUBM407_1992
Subsystem: Cyanoamino acid metabolism

1. Beta-D-Glucosyl-2-Coumarinate Glucohydrolase, EC 3.2.1.21
   beta-D-Glucosyl-2-coumarinate + H2O <-> 2-Coumarinate + beta-D-Glucose  (cytosol)
   Genes: ssu:SSU05_2145 or blg:BIL_19840 or noa:BKM31_32915 or mfol:DXT68_14260 or ssui:T15_2202 or ssb:SSUBM407_1992
2. S-Adenosyl-L-Methionine:Caffeoyl-Coa 3-O-Methyltransferase, EC 2.1.1.104
   5-Hydroxyferuloyl-CoA + S-Adenosyl-L-methionine <-> Sinapoyl-CoA + S-Adenosyl-homocysteine + H+  (cytosol)
   Genes: sgn:SGRA_1551
Subsystem: Phenylpropanoid biosynthesis

1. Biotin:CoA ligase (AMP-forming), EC 6.2.1.11, 6.3.4.10, 6.3.4.11
   BIOT + ATP -> Biotinyl-5-AMP + PPi  (cytosol)
   Genes: ssu:SSU05_1625 or wci:WS105_0555
2. Biotinyl-5'-AMP:apo-[carboxylase] ligase (AMP-forming), EC 6.3.4.10, 6.3.4.11, 6.3.4.15
   Apo-[carboxylase] + Biotinyl-5-AMP <-> AMP + 2 H+ + Holo-[carboxylase]  (cytosol)
   Genes: ssu:SSU05_1625 or wci:WS105_0555
Subsystem: Biotin metabolism

1. Acrylamidase, EC 3.5.1.4
   Acrylamide + H2O -> Acrylate + NH3  (cytosol)
   Genes: vei:Veis_0353 or lagg:B0E33_10030 or ssut:TL13_0337
Subsystem: Styrene degradation

1. beta-D-glucuronoside glucuronosohydrolase, EC 3.2.1.31
   Luteolin 7-O-[beta-D-glucuronosyl-(1->2)-beta-D-glucuronide]-4'-O-beta-D- glucuronide + H2O <-> Luteolin 7-O-beta-D-diglucuronide + beta-D-Glucuronic acid  (cytosol)
   Genes: ssui:T15_0791
Subsystem: Flavone and flavonol biosynthesis

1. R06113, EC 3.2.1.122, 3.2.1.93
   H2O + Trehalose 6-phosphate <-> beta-D-Glucose + beta-D-Glucose 6-phosphate  (cytosol)
   Genes: ssq:SSUD9_0232
Subsystem: trehalose degradation I (low osmolarity)

1. Pyruvate Dehydrogenase, EC 1.2.1.-, 1.2.1.M10, 1.2.4.1
   NAD + CoA + Pyruvate <-> NADH + CO2 + Acetyl-CoA  (cytosol)
   Genes: ssb:SSUBM407_1708 or ssq:SSUD9_1865 or ssq:SSUD9_1866 or ssq:SSUD9_1863
Subsystem: pyruvate fermentation to acetate and lactate I

1. N-Acetyl-D-galactosaminyl-(N-acetylneuraminyl)-D-galactosyl-D- glucosylceramide N-acetylhexosaminohydrolase, EC 3.2.1.52
   GM2 + H2O <-> GM3 + N-Acetyl-beta-D-galactosamine  (cytosol)
   Genes: sst:SSUST3_0785 or stv:V470_00295 or vig:BKP57_05100 or ssut:TL13_1718
Subsystem: Glycosphingolipid biosynthesis - ganglio series

1. Alcohol:Nad+ Oxidoreductase, EC 1.1.1.1
   (2-Naphthyl)methanol + NAD <-> 2-Naphthaldehyde + NADH + H+  (cytosol)
   Genes: lpl:lp_0082 or sst:SSUST3_0283 or ssi:SSU1217 or snv:SPNINV200_19680 or ssq:SSUD9_1180 or ssq:SSUD9_0306
2. 1-Hydroxymethylnaphthalene:Nad+ Oxidoreductase, EC 1.1.1.1
   1-Naphthalenemethanol + NAD <-> 1-Naphthaldehyde + NADH + H+  (cytosol)
   Genes: lpl:lp_0082 or sst:SSUST3_0283 or ssi:SSU1217 or snv:SPNINV200_19680 or ssq:SSUD9_1180 or ssq:SSUD9_0306
Subsystem: Naphthalene degradation

1. 3,4-Dihydroxyphenylglycolaldehyde Reductase, EC 1.1.1.1
   3,4-Dihydroxymandelaldehyde + NADH + H+ <-> 3,4-Dihydroxyphenylethyleneglycol + NAD  (cytosol)
   Genes: lpl:lp_0082 or sst:SSUST3_0283 or ssi:SSU1217 or snv:SPNINV200_19680 or ssq:SSUD9_1180 or ssq:SSUD9_0306
2. 4-Hydroxyphenylpyruvate:oxygen oxidoreductase (decarboxylating), EC 1.2.3.13
   2 p-hydroxyphenylpyruvate + O2 -> 2 4-Hydroxyphenylacetate + 2 CO2  (cytosol)
Subsystem: Tyrosine metabolism

1. Propionate--Coa Ligase, EC 6.2.1.1, 6.2.1.17
   ATP + CoA + Propionate -> Propionyl-CoA + PPi + AMP + H+  (cytosol)
   Genes: llm:llmg_0627
Subsystem: beta-alanine biosynthesis II

1. 1-deoxy-1-imino-D-erythrose 4-phosphate synthase, EC 2.2.1.1
   Aminofructose 6-phosphate + ribose-5-phosphate <-> Iminoerythrose 4-phosphate + Sedoheptulose7-phosphate  (cytosol)
   Genes: ssui:T15_2119 or ssb:SSUBM407_0175 or apv:Apar_0129 or ssq:SSUD9_0193
Subsystem: Biosynthesis of ansamycins

1. Transketolase, Putative, EC 2.2.1.1
   D-fructose-6-phosphate + Glyceraldehyde3-phosphate <-> D-Xylulose5-phosphate + D-Erythrose4-phosphate  (cytosol)
   Genes: ssui:T15_2119 or ssb:SSUBM407_0175 or apv:Apar_0129 or ssq:SSUD9_0193
2. Sedoheptulose 1,7-Bisphosphate D-Glyceraldehyde-3-Phosphate-Lyase, EC 4.1.2.-, 4.1.2.13
   Glycerone-phosphate + D-Erythrose4-phosphate <-> Sedoheptulose 1,7-bisphosphate  (cytosol)
   Genes: ssk:SSUD12_0326
Subsystem: Carbon fixation in photosynthetic organisms

1. 5-Amino-2-oxopentanoate:2-oxoglutarate aminotransferase, EC 2.6.1.9
   imidazole acetol-phosphate + L-Glutamate <-> L-histidinol-phosphate + 2-Oxoglutarate  (cytosol)
   Genes: ssq:SSUD9_0970
Subsystem: Histidine metabolism

1. acetyl-CoA:demethylphosphinothricin N-acetyltransferase, EC 2.3.1.-, 2.3.1.183
   Demethylphosphinothricin + Acetyl-CoA <-> N-Adpt + CoA + H+  (cytosol)
   Genes: sxi:SXIM_43020
Subsystem: Phosphonate and phosphinate metabolism

1. Adenylyl-Molybdopterin:Molybdate Molybdate Transferase (Amp-Forming), EC 2.10.1.1
   Molybdate + 5'-O-{[({[(5aR,8R,9aR)-2-amino-4-oxo-6-sulfanyl-7-sulfido-3,5,5a,8,9a,10-hexahydro-4H-pyrano[3,2-g]pteridin-8-yl]methoxy}phosphinato)oxy]phosphinato}adenosine + H+ <-> Mo-molybdopterin + H2O + AMP  (cytosol)
   Genes: aai:AARI_04680 or iva:Isova_2221
Subsystem: molybdenum cofactor biosynthesis

1. 5-fluoromuconolactone lactonohydrolase, EC 3.1.1.45
   5-Fluoromuconolactone + H2O <-> F- + 2 H+ + Maleylacetate  (cytosol)
   Genes: llu:AKJ09_01258
2. 4-fluoromuconolactone lactonohydrolase, EC 3.1.1.45
   4-Fluoromuconolactone + H2O <-> 2 H+ + F- + Maleylacetate  (cytosol)
   Genes: llu:AKJ09_01258
Subsystem: Fluorobenzoate degradation

1. Dienelactone Hydrolase, EC 3.1.1.45
   2-Chloro-5-methyl-cis-dienelactone + H2O <-> 2-Chloro-5-methylmaleylacetate + H+  (cytosol)
   Genes: llu:AKJ09_01258
2. Dienelactone Hydrolase, EC 3.1.1.45
   3-Chloro-2-methylmaleylacetate + H+ -> 3-Chloro-2-methyldienelactone + H2O  (cytosol)
   Genes: llu:AKJ09_01258
Subsystem: Toluene degradation

1. Hydroxymethylglutaryl Coa Synthase, Mitochondrial, EC 2.3.3.10, 4.1.3.5
   Acetoacetyl-CoA + H2O + Acetyl-CoA -> CoA + H+ + HMG-CoA  (cytosol)
   Genes: sst:SSUST3_1487
Subsystem: Synthesis and degradation of ketone bodies

1. O3-Acetyl-L-serine acetate-lyase (adding hydrogen sulfide), EC 2.5.1.47
   O-Acetyl-L-serine + Selenide <-> Acetate + Selenocysteine  (cytosol)
   Genes: sst:SSUST3_0430
Subsystem: superpathway of seleno-compound metabolism

1. 2-Hydroxy-5-Methyl-Cis,Cis-Muconate 2-Oxo-5-Methyl-Cis-Muconate Isomerase, EC 5.3.2.-
   2-Hydroxy-5-methyl-cis,cis-muconate <-> 2-Oxo-5-methyl-cis-muconate  (cytosol)
   Genes: ssb:SSUBM407_1049
Subsystem: Xylene degradation

1. Nadh-Dependent Fumarate Reductase, EC 1.3.1.6
   NAD + Succinate <-> Fumarate + NADH + H+  (cytosol)
   Genes: hth:HTH_1512
Subsystem: Carbon fixation pathways in prokaryotes

1. ATP:lipoate adenylyltransferase, EC 2.7.7.63
   (R)-Lipoic acid + ATP -> PPi + Lipoyl-AMP  (cytosol)
   Genes: srp:SSUST1_1720 or ntr:B0W44_06895
2. rxn07585, EC 2.7.7.63
   Lipoyl-AMP + Apoprotein <-> Protein N6-(lipoyl)lysine + AMP + 2 H+  (cytosol)
   Genes: srp:SSUST1_1720 or ntr:B0W44_06895
Subsystem: Lipoic acid metabolism

1. Carbonic acid hydro-lyase, EC 4.2.1.1
   H+ + H2CO3 <-> H2O + CO2  (cytosol)
   Genes: sst:SSUST3_1880
Subsystem: cyanate degradation

1. butanal dehydrogenase, EC 1.2.1.10, 1.2.1.57, 1.2.1.87
   Butanal + NAD + CoA <-> NADH + H+ + Butyryl-CoA  (cytosol)
   Genes: ssq:SSUD9_0306
2. (S)-2-Hydroxy-2-Methyl-3-Oxobutanoate Carboxy-Lyase, EC 4.1.1.5
   H+ + (2S)-2-hydroxy-2-methyl-3-oxobutanoate -> (-)-acetoin + CO2  (cytosol)
   Genes: srp:SSUST1_1392
Subsystem: Butanoate metabolism

1. 2-Oxoglutarate dehydrogenase complex, EC 1.2.1.M9, 1.2.4.2, 1.8.1.4
   NAD + CoA + 2-Oxoglutarate <-> NADH + CO2 + Succinyl-CoA  (cytosol)
   Genes: ssq:SSUD9_1863
Subsystem: superpathway of cytosolic glycolysis (plants), pyruvate dehydrogenase and TCA cycle

1. Udp-N-Acetyl-D-Glucosamine:Undecaprenyl-Phosphate N-Acetyl-D-Glucosamine Phosphotransferase, EC 2.7.8.33
   UDP-N-acetylglucosamine + Undecaprenylphosphate <-> Undecaprenyl diphospho N-acetyl-glucosamine + UMP  (cytosol)
   Genes: sst:SSUST3_1726
Subsystem: enterobacterial common antigen biosynthesis

1. SULFITE-REDUCTASE-FERREDOXIN-RXN, EC 1.8.7.1
   6 Oxidized-ferredoxins + 3 H2O + H2S <-> 6 Reduced-ferredoxins + 6 H+ + Sulfite  (cytosol)
Subsystem: assimilatory sulfate reduction II

1. L-Lysine:NAD+ 6-oxidoreductase (deaminating), EC 1.4.1.18
   H2O + NAD + L-Lysine <-> Allysine + NADH + NH3 + H+  (cytosol)
Subsystem: Tropane, piperidine and pyridine alkaloid biosynthesis

1. Anthranilate Hydroxylase, EC 1.14.12.1
   NADH-P-OR-NOP + O2 + 3 H+ + Anthranilate <-> Catechol + NAD(P)+ + CO2 + NH3  (cytosol)
Subsystem: indole-3-acetate degradation

1. Farnesyl Diphosphate:Isopentenyl Diphosphate Farnesyl Cistransferase, EC 2.5.1.-
   Isopentenyldiphosphate + Farnesyldiphosphate -> trans,trans,cis-Geranylgeranyl diphosphate + PPi + H+  (cytosol)
Subsystem: rubber biosynthesis

1. RXN-13120
   (2Z,4E)-2-hydroxyhexa-2,4-dienedioate <-> (3E)-2-oxohex-3-enedioate  (cytosol)
Subsystem: orthanilate degradation

1. RXN-8926
   Isobutyryl-CoA + 3 H2O + H+ + 2 Malonyl-acyl-carrierprotein- <-> (E)-8-methyl-6-nonenoate + 4 O2 + CoA + 2 ACP  (cytosol)
2. rxn41088_c
   9 NADPH + 8 H+ + Isobutyryl-CoA + 2 Malonyl-acyl-carrierprotein- <-> 5 H2O + 9 NADP + CoA + 2 ACP + (E)-8-methyl-6-nonenoate  (cytosol)
Subsystem: capsaicin biosynthesis

1. RXN-9458.ce
   2 Fe2+ [extracellular] <-> 2 Fe2+ [cytosol]
Subsystem: iron reduction and absorption

1. rxn46348_c, EC 1.3.1.101
   (2S)-2,3-bis{[(3R,7R,11R)-3,7,11,15-tetramethylhexadecyl]oxy}propyl phosphate + 8 NAD(P)+ <-> 2,3-Bis-O-(geranylgeranyl)glycerol 1-phosphate + 8 H+ + 8 NADH-P-OR-NOP  (cytosol)
2. rxn45744_c
   16 Oxidized-ferredoxins + (2S)-2,3-bis{[(3R,7R,11R)-3,7,11,15-tetramethylhexadecyl]oxy}propyl phosphate <-> 16 H+ + 2,3-Bis-O-(geranylgeranyl)glycerol 1-phosphate + 16 Reduced-ferredoxins  (cytosol)
Subsystem: archaetidylserine and archaetidylethanolamine biosynthesis

1. rxn40789_c, EC 1.2.1.85
   2-Hydroxymuconic semialdehyde + H2O + NAD <-> NADH + 2 H+ + (2Z,4E)-2-hydroxyhexa-2,4-dienedioate  (cytosol)
Subsystem: toluene degradation IV (aerobic) (via catechol)

1. benzene-1,4-diol synthase, EC 3.5.4.-
   p-Aminophenol + H2O + H+ <-> NH3 + Quinol  (cytosol)
Subsystem: 4-aminophenol degradation

1. Udp-N-Acetyl-D-Mannosamine:N-Acetyl-Beta-D-Glucosaminyldiphosphoundecaprenol Beta-1,4-N-Acetylmannosaminyltransferase, EC 2.4.1.187
   Undecaprenyl diphospho N-acetyl-glucosamine + UDP-N-acetyl-D-mannosamine <-> N-Acetyl-beta-D-mannosaminyl-1,4-N-acetyl-D- glucosaminyldiphosphoundecaprenol + UDP  (cytosol)
Subsystem: poly(ribitol phosphate) wall teichoic acid biosynthesis I (B. subtilis)

1. Malonyl-[Acyl-Carrier-Protein] Carboxy-Lyase, EC 2.3.1.-, 2.3.1.41, 4.1.1.-
   Malonyl-acyl-carrierprotein- <-> CO2 + Acetyl-ACP  (cytosol)
Subsystem: superpathway of fatty acid biosynthesis initiation (E. coli)

1. aryl-ester hydrolase, EC 3.1.1.-, 3.1.1.2
   H2O + 4-Hydroxyphenylacetate <-> Acetate + Quinol  (cytosol)
Subsystem: Bisphenol degradation

1. L-Alpha-Aminoadipate Delta-Semialdehyde:Nad+ Oxidoreductase, EC 1.2.1.31
   H2O + Allysine + NAD(P)+ <-> 2 H+ + L-2-Aminoadipate + NADH-P-OR-NOP  (cytosol)
Subsystem: L-lysine degradation XI (mammalian)

1. rxn41427_c, EC 2.8.1.m
   3 H+ + H2S + L-Aspartate4-semialdehyde + 2 Reduced-ferredoxins <-> H2O + Homocysteine + 2 Oxidized-ferredoxins  (cytosol)
Subsystem: L-methionine biosynthesis IV (archaea)

1. rxn44063_c
   NAD + 2-Oxoadipate <-> NADH + H+ + (3E)-2-oxohex-3-enedioate  (cytosol)
Subsystem: 2-amino-3-carboxymuconate semialdehyde degradation to glutaryl-CoA

1. L-Aspartate-4-Semialdehyde Hydro-Lyase (Adding Pyruvate And Cyclizing), EC 4.2.1.52
   Pyruvate + L-Aspartate4-semialdehyde -> Dihydrodipicolinate + 2 H2O + H+  (cytosol)
Subsystem: L-lysine biosynthesis I

1. R09996
   2 NO <-> N2 + O2  (cytosol)
Subsystem: nitrite-dependent anaerobic methane oxidation

1. RXN-11126
   2 N5-formyl-N5-hydroxy-L-ornithine + L-Glutamate + L-Lysine + L-Arginine + 2 L-Serine + L-Tyrosine + 2 L-Threonine + L-2,4-Diaminobutyrate <-> ferribactin + 12 H2O  (cytosol)
2. rxn42091_c
   11 ATP + L-Glutamate + L-Lysine + L-Arginine + 2 L-Serine + L-Tyrosine + 2 L-Threonine + L-2,4-Diaminobutyrate + 2 N5-formyl-N5-hydroxy-L-ornithine <-> H2O + 11 PPi + 11 AMP + 22 H+ + ferribactin  (cytosol)
Subsystem: pyoverdine I biosynthesis

1. bifurcating [FeFe] hydrogenase, EC 1.12.1.4
   NAD + 2 H2 + 2 Oxidized-ferredoxins <-> NADH + 3 H+ + 2 Reduced-ferredoxins  (cytosol)
Subsystem: hydrogen production I

1. D-glucose transport in via proton symport
   D-Glucose [extracellular] + H+ [extracellular] <-> D-Glucose [cytosol] + H+ [cytosol]
Subsystem: 1,3-propanediol biosynthesis (engineered)

1. Reduced Flavodoxin:Dinitrogen Oxidoreductase (Atp-Hydrolysing), EC 1.19.6.1
   H2O + ATP + 7 H+ + N2 + 6 Reduced-flavodoxins <-> ADP + Phosphate + 2 NH3 + 6 Oxidized-flavodoxins  (cytosol)
Subsystem: nitrogen fixation II (flavodoxin)